Vitamin A metabolism in Bacillus mycoides CER074
Subsystem of AGORA2 Bacillus mycoides CER074, a genome-scale metabolic model of Bacillus mycoides CER074, version 2.01. It holds 4 reactions and 12 genes.

reaction | equation | compartment | EC | gene rule | PMID
RDH1: Retinol Dehydrogenase (All-Trans) | Nicotinamide adenine dinucleotide + All-trans-Retinol <-> proton + Nicotinamide adenine dinucleotide - reduced + All-trans-Retinal | cytosol | 1.1.1.1, 1.1.1.105 | WP_002125733.1 or WP_002128541.1 or WP_002127633.1 or WP_002127186.1 or WP_002127619.1 or IEY_RS16430 or IEY_RS05875 or WP_002128409.1 or IEY_RS14380 | -
RETI1: Retinol Isomerase (11-Cis) | All-trans-Retinol <-> 11-cis-retinol | cytosol | 5.2.1.7 | WP_002016069.1 | -
HMR_6671: Long-Chain-Alcohol O-Fatty-Acyltransferase | Palmitoyl-CoA (n-C16:0CoA) + 11-cis-retinol <-> 11-Cis-Retinyl-Palmitate + Coenzyme A | cytosol | 2.3.1.75, 2.3.1.76, 2.3.1.135 | IEY_RS00955 or WP_000067219.1 | -
RTNLAT: Acyl-CoA:retinol O-acyltransferase | Acyl coenzyme A + All-trans-Retinol <-> Retinyl Ester + Coenzyme A + proton | cytosol | - | WP_000067219.1 or IEY_RS00955 | -